Organism: Mus musculus
Category: Metabolite Pathway / Metabolic
Propagated by homology from PW042806

## Summary
A triglyceride (TG, triacylglycerol, TAG, or triacylglyceride) is an ester derived from glycerol and three fatty acids. Triglycerides are the main constituents of body fat in humans and other animals, as well as vegetable fat. They are also present in the blood to enable the bidirectional transference of adipose fat and blood glucose from the liver, and are a major component of human skin oils. (Wikipedia) De novo biosynthesis of triglycerides is also known as the phosphatidic acid pathway, and it is mainly associated with the liver and adipose tissue. All membrane-localized enzymes are coloured dark green in the image. First, dihydroxyacetone phosphate (or glycerone phosphate) from glycolysis is used by the cytosolic enzyme glycerol-3-phosphate dehydrogenase [NAD(+)] to synthesize sn-glycerol 3-phosphate. Second, the mitochondrial outer membrane enzyme glycerol-3-phosphate acyltransferase esterifies an acyl-group to the sn-1 position of sn-glycerol 3-phosphate to form 1-acyl-sn-glycerol 3-phosphate (lysophosphatidic acid or LPA). The next three steps are localized to the endoplasmic reticulum membrane. The enzyme 1-acyl-sn-glycerol-3-phosphate acyltransferase converts LPA into phosphatidic acid (1,2-diacyl-sn-glycerol 3-phosphate) by esterifying an acyl-group to the sn-2 position of the glycerol backbone. Next, magnesium-dependent phosphatidate phosphatase catalyzes the conversion of phosphatidic acid into diacylglycerol. Last, the enzyme diacylglycerol O-acyltransferase synthesizes triacylglycerol from diacylglycerol and a fatty acyl-CoA.

## Proteins
Glycerol-3-phosphate dehydrogenase [NAD(+)], cytoplasmic (Gpd1, P13707)

## Metabolites
Coenzyme A; DG(i-22:0/22:0/0:0); Dihydroxyacetone phosphate; Docosanoyl-CoA; Glycerol 3-phosphate; Hydrogen Ion; Isodocosanoyl-CoA; LysoPA(i-22:0/0:0); NAD; NADH; PA(i-22:0/22:0); Pentadecanoyl-CoA; Phosphate; TG(i-22:0/22:0/15:0); Water

## Reactions among these elements
1. Dihydroxyacetone phosphate + NADH => Glycerol 3-phosphate + NAD; enzyme: Glycerol-3-phosphate dehydrogenase [NAD(+)], cytoplasmic (Gpd1)
2. Isodocosanoyl-CoA + Glycerol 3-phosphate => Coenzyme A + LysoPA(i-22:0/0:0); enzyme: Glycerol-3-phosphate acyltransferase (Gpam)
3. LysoPA(i-22:0/0:0) + Docosanoyl-CoA => Coenzyme A + PA(i-22:0/22:0); enzyme: 1-Acyl-sn-glycerol-3-phosphate acyltransferase
4. PA(i-22:0/22:0) + Water => DG(i-22:0/22:0/0:0) + Phosphate; enzyme: Phosphatidate phosphatase
5. DG(i-22:0/22:0/0:0) + Pentadecanoyl-CoA => TG(i-22:0/22:0/15:0) + Coenzyme A; enzyme: Diacylglycerol O-acyltransferase

## References
PMID 3027100, PMID 3755721, PMID 3015943, PMID 1721057, PMID 16682971, PMID 16141072, PMID 9299423, PMID 14656967, PMID 15367102, PMID 11792863, PMID 11138012, PMID 9789033

Pathway: De Novo Triacylglycerol Biosynthesis TG(i-22:0/22:0/15:0) (SMP0148965, PW150634)